One subsystem of m9-EX_glc__D_e:10.0-EX_glu__L_e:8.33Context_Model (extrevaro/e-merlin), a genome-scale metabolic model of Escherichia coli str. K-12 substr. MG1655: 19 reactions and 22 genes.
The model file names no subsystems; reactions are grouped by the subsystem or pathway that their identifiers have in BiGG, VMH, KEGG or MetaCyc, so a group may be only a fragment of its pathway.

1. 3-deoxy-D-arabino-heptulosonate 7-phosphate synthetase, EC 2.5.1.54
   D-Erythrose 4-phosphate + H2O + Phosphoenolpyruvate -> 2-Dehydro-3-deoxy-D-arabino-heptonate 7-phosphate + Phosphate  (cytosol)
   Genes: aroG or aroH or aroF

2. 3-dehydroquinate synthase, EC 4.2.3.4
   2-Dehydro-3-deoxy-D-arabino-heptonate 7-phosphate -> 3-Dehydroquinate + Phosphate  (cytosol)
   Genes: aroB

3. 3-dehydroquinate dehydratase, irreversible, EC 4.2.1.10
   3-Dehydroquinate -> 3-Dehydroshikimate + H2O  (cytosol)
   Genes: aroD

4. Shikimate dehydrogenase, EC 1.1.1.25, 1.1.1.282
   3-Dehydroshikimate + H+ + Nicotinamide adenine dinucleotide phosphate - reduced <-> Nicotinamide adenine dinucleotide phosphate + Shikimate  (cytosol)
   Genes: ydiB or aroE

5. Shikimate kinase, EC 2.7.1.71
   ATP C10H12N5O13P3 + Shikimate -> ADP C10H12N5O10P2 + H+ + Shikimate 5-phosphate  (cytosol)
   Genes: aroL or aroK

6. 3-phosphoshikimate 1-carboxyvinyltransferase, EC 2.5.1.19
   Phosphoenolpyruvate + Shikimate 5-phosphate <-> 5-O-(1-Carboxyvinyl)-3-phosphoshikimate + Phosphate  (cytosol)
   Genes: aroA

7. Chorismate synthase, EC 4.2.3.5
   5-O-(1-Carboxyvinyl)-3-phosphoshikimate -> Chorismate + Phosphate  (cytosol)
   Genes: aroC

8. Anthranilate synthase, EC 4.1.3.27
   Chorismate + L-Glutamine -> Anthranilate + L-Glutamate + H+ + Pyruvate  (cytosol)
   Genes: trpD and trpE

9. Anthranilate phosphoribosyltransferase, EC 2.4.2.18
   Anthranilate + 5-Phospho-alpha-D-ribose 1-diphosphate -> Diphosphate + N-(5-Phospho-D-ribosyl)anthranilate  (cytosol)
   Genes: trpD

10. Phosphoribosylanthranilate isomerase (irreversible), EC 5.3.1.24
   N-(5-Phospho-D-ribosyl)anthranilate -> 1-(2-Carboxyphenylamino)-1-deoxy-D-ribulose 5-phosphate  (cytosol)
   Genes: trpC

11. Indole-3-glycerol-phosphate synthase, EC 4.1.1.48
   1-(2-Carboxyphenylamino)-1-deoxy-D-ribulose 5-phosphate + H+ -> C'-(3-Indolyl)-glycerol 3-phosphate + CO2 + H2O  (cytosol)
   Genes: trpC

12. Tryptophan synthase (indoleglycerol phosphate), EC 4.1.2.8, 4.2.1.20
   C'-(3-Indolyl)-glycerol 3-phosphate -> Glyceraldehyde 3-phosphate + Indole  (cytosol)
   Genes: trpA and trpB

13. Tryptophanase (L-tryptophan), EC 4.1.99.1
   H2O + L-Tryptophan <-> Ammonium + Indole + Pyruvate  (cytosol)
   Genes: tnaA

14. Phenylalanine transaminase, EC 2.6.1.1, 2.6.1.5, 2.6.1.57
   2-Oxoglutarate + L-Phenylalanine <-> L-Glutamate + Phenylpyruvate  (cytosol)
   Genes: aspC or ilvE or tyrB

15. Tyrosine transaminase, EC 2.6.1.1, 2.6.1.5, 2.6.1.57
   2-Oxoglutarate + L-Tyrosine <-> 3-(4-Hydroxyphenyl)pyruvate + L-Glutamate  (cytosol)
   Genes: aspC or tyrB

16. Chorismate mutase, EC 5.4.99.5
   Chorismate -> Prephenate  (cytosol)
   Genes: pheA or tyrA

17. Prephenate dehydrogenase, EC 1.3.1.12
   Nicotinamide adenine dinucleotide + Prephenate -> 3-(4-Hydroxyphenyl)pyruvate + CO2 + Nicotinamide adenine dinucleotide - reduced  (cytosol)
   Genes: tyrA

18. Prephenate dehydratase, EC 4.2.1.51, 4.2.1.91
   H+ + Prephenate -> CO2 + H2O + Phenylpyruvate  (cytosol)
   Genes: pheA

19. Quinate dehydrogenase, EC 1.1.1.24, 1.1.1.282
   Nicotinamide adenine dinucleotide + Quinate <-> 3-Dehydroquinate + 2 H+ + Nicotinamide adenine dinucleotide - reduced  (cytosol)
   Genes: ydiB

Genes: trpD, trpE, pheA, tyrA, aroC, aroG, aroH, aroF, aroB, aroD, trpC, aspC, ilvE, tyrB, aroA, ydiB, aroE, aroL, aroK, tnaA, trpA, trpB

Subsystem: Tyrosine, Tryptophan, and Phenylalanine Metabolism